One subsystem of The Consensus Genome-Scale Metabolic Model of Yeast (hongzhonglu/digital_cell_course), a genome-scale metabolic model of Saccharomyces cerevisiae S288C: 11 reactions and 8 genes.

1. ATP phosphoribosyltransferase, EC 2.4.2.17
   ATP + PRPP => 5-phosphoribosyl-ATP + diphosphate  (cytoplasm)
   Genes: HIS1 [YER055C]

2. phosphoribosyl-ATP pyrophosphatase, EC 1.1.1.23, 3.5.4.19, 3.6.1.31
   5-phosphoribosyl-ATP + H2O => 1-(5-phosphoribosyl)-5'-AMP + diphosphate + H+  (cytoplasm)
   Genes: HIS4 [YCL030C]

3. phosphoribosyl-AMP cyclohydrolase, EC 1.1.1.23, 3.5.4.19, 3.6.1.31
   1-(5-phosphoribosyl)-5'-AMP + H2O => 1-(5-phospho-D-ribosyl)-5-[(5-phospho-D-ribosylamino)methylideneamino]imidazole-4-carboxamide  (cytoplasm)
   Genes: HIS4 [YCL030C]
   Evidence: PMID 7049842

4. 1-(5-phosphoribosyl)-5-[(5-phosphoribosylamino)methylideneamino)imidazole-4-carboxamide isomerase, EC 5.3.1.16
   1-(5-phospho-D-ribosyl)-5-[(5-phospho-D-ribosylamino)methylideneamino]imidazole-4-carboxamide => 5-[(5-phospho-1-deoxy-D-ribulos-1-ylamino)methylideneamino]-1-(5-phospho-D-ribosyl)imidazole-4-carboxamide  (cytoplasm)
   Genes: HIS6 [YIL020C]

5. Imidazole-glycerol-3-phosphate synthase, EC 2.4.2.-, 4.1.3.-
   5-[(5-phospho-1-deoxy-D-ribulos-1-ylamino)methylideneamino]-1-(5-phospho-D-ribosyl)imidazole-4-carboxamide + L-glutamine => AICAR + D-erythro-1-(imidazol-4-yl)glycerol 3-phosphate + H+ + L-glutamate  (cytoplasm)
   Genes: HIS7 [YBR248C]

6. imidazoleglycerol-phosphate dehydratase, EC 4.2.1.19
   D-erythro-1-(imidazol-4-yl)glycerol 3-phosphate => 3-(imidazol-4-yl)-2-oxopropyl dihydrogen phosphate + H2O  (cytoplasm)
   Genes: HIS3 [YOR202W]

7. histidinol-phosphate transaminase, EC 2.6.1.9
   3-(imidazol-4-yl)-2-oxopropyl dihydrogen phosphate + L-glutamate => 2-oxoglutarate + L-histidinol phosphate  (cytoplasm)
   Genes: HIS5 [YIL116W]

8. histidinol-phosphatase, EC 3.1.3.15
   H2O + L-histidinol phosphate => L-histidinol + phosphate  (cytoplasm)
   Genes: HIS2 [YFR025C]

9. histidinol dehydrogenase, EC 1.1.1.23, 3.5.4.19, 3.6.1.31
   H2O + L-histidinol + 2 NAD => 3 H+ + L-histidine + 2 NADH  (cytoplasm)
   Genes: HIS4 [YCL030C]

10. hnRNP arginine N-methyltransferase, EC 2.1.1.-
   L-histidine + S-adenosyl-L-methionine => H+ + N(pros)-methyl-L-histidine + S-adenosyl-L-homocysteine  (cytoplasm)
   Genes: HMT1 [YBR034C]
   Evidence: PMID 8647869
   Note: MetaNetX ID curated (PR #220)

11. raffinose invertase
   H2O + raffinose => D-fructose + melibiose  (extracellular)
   Evidence: PMID 4967422
   Note: model.S(612,2007) curated (PR #222)

Genes: HIS6, HIS1, HIS4, HIS2, HIS5, HMT1, HIS7, HIS3

Subsystem: Histidine metabolism